Pathway: Metabolic pathways - Vibrio chaetopteri (part 5 of 8)
KEGG pathway vck01100
Organism: Vibrio chaetopteri (Prokaryotes > Bacteria > other Gammaproteobacteria > Vibrio)
Projected from a reference pathway through KEGG orthologs, so not all of it need apply to this organism.

GABA biosynthesis, prokaryotes, putrescine => GABA (module M00136, partly present):
2. gamma-L-Glutamylputrescine <=> gamma-Glutamyl-gamma-aminobutyraldehyde. gamma-L-Glutamylputrescine + H2O + Oxygen <=> gamma-Glutamyl-gamma-aminobutyraldehyde + Ammonia + Hydrogen peroxide (R07415, EC 1.4.3.-). Catalysed by gamma-glutamylputrescine oxidase: PG915_16255, PG915_18010.
3. gamma-Glutamyl-gamma-aminobutyraldehyde <=> 4-(L-gamma-Glutamylamino)butanoate. gamma-Glutamyl-gamma-aminobutyraldehyde + NAD+ + H2O <=> 4-(L-gamma-Glutamylamino)butanoate + NADH + H+ (R07417, EC 1.2.1.99). Catalysed by 4-(gamma-glutamylamino)butanal dehydrogenase: PG915_18015. Alternatively: gamma-Glutamyl-gamma-aminobutyraldehyde + NADP+ + H2O <=> 4-(L-gamma-Glutamylamino)butanoate + NADPH + H+ (R07418, EC 1.2.1.99). Catalysed by 4-(gamma-glutamylamino)butanal dehydrogenase: PG915_18015.
4. 4-(L-gamma-Glutamylamino)butanoate <=> 4-Aminobutanoate. Reaction R07419. No gene is listed for this step.

Glucuronate degradation, glucuronate => pyruvate + glyceraldehyde-3P (module M00061, partly present):
1. D-Glucuronate <=> D-Fructuronate (R01482, EC 5.3.1.12). Catalysed by glucuronate isomerase: uxaC.
2. D-Fructuronate <=> D-Mannonate. Reaction R02454. No gene is listed for this step.
3. D-Mannonate <=> 2-Dehydro-3-deoxy-D-gluconate. D-Mannonate <=> 2-Dehydro-3-deoxy-D-gluconate + H2O (R05606, EC 4.2.1.8). Catalysed by mannonate dehydratase: PG915_21420.
4. 2-Dehydro-3-deoxy-D-gluconate <=> 2-Dehydro-3-deoxy-6-phospho-D-gluconate. Reaction R01541 (PG915_18860, PG915_22860), as in step 4 of module M00631.
5. 2-Dehydro-3-deoxy-6-phospho-D-gluconate <=> Pyruvate + D-Glyceraldehyde 3-phosphate. Reaction R05605 (PG915_18865, PG915_22865), as in step 5 of module M00631.

Purine degradation, xanthine => urea (module M00546, partly present):
1. Xanthine <=> Urate. Reaction R02103 (xdhA, xdhB), as in step 7 of module M00958.
2. Urate <=> 5-Hydroxyisourate. Reaction R02106 or R09514. No gene is listed for this step.
3. 5-Hydroxyisourate <=> 5-Hydroxy-2-oxo-4-ureido-2,5-dihydro-1H-imidazole-5-carboxylate. 5-Hydroxyisourate + H2O <=> 5-Hydroxy-2-oxo-4-ureido-2,5-dihydro-1H-imidazole-5-carboxylate (R06601, EC 3.5.2.17). Catalysed by 5-hydroxyisourate hydrolase: uraH (PG915_09710).
4. 5-Hydroxy-2-oxo-4-ureido-2,5-dihydro-1H-imidazole-5-carboxylate <=> (S)-Allantoin. 5-Hydroxy-2-oxo-4-ureido-2,5-dihydro-1H-imidazole-5-carboxylate <=> (S)-Allantoin + CO2 (R06604, EC 4.1.1.97). Catalysed by 2-oxo-4-hydroxy-4-carboxy-5-ureidoimidazoline decarboxylase: uraD (PG915_09700).
5. (S)-Allantoin <=> Allantoate. (S)-Allantoin + H2O <=> Allantoate (R02425, EC 3.5.2.5). Catalysed by allantoinase: puuE (PG915_09705).
6. Allantoate <=> Urea. Reaction R02422. No gene is listed for this step.

GABA (gamma-Aminobutyrate) shunt (module M00027, partly present):
1. L-Glutamate <=> 4-Aminobutanoate. Reaction R00261. No gene is listed for this step.
2. 4-Aminobutanoate <=> Succinate semialdehyde. 4-Aminobutanoate + 2-Oxoglutarate <=> Succinate semialdehyde + L-Glutamate (R01648, EC 2.6.1.19). Catalysed by 4-aminobutyrate aminotransferase / (S)-3-amino-2-methylpropionate transaminase / 5-aminovalerate transaminase: gabT (PG915_17990).
3. Succinate semialdehyde <=> Succinate. Succinate semialdehyde + NAD+ + H2O <=> Succinate + NADH + H+ (R00713, EC 1.2.1.16). Catalysed by succinate-semialdehyde dehydrogenase / glutarate-semialdehyde dehydrogenase: PG915_16725, PG915_17995. Alternatively: Succinate semialdehyde + NADP+ + H2O <=> Succinate + NADPH + H+ (R00714, EC 1.2.1.16, 1.2.1.79). Catalysed by succinate-semialdehyde dehydrogenase / glutarate-semialdehyde dehydrogenase: PG915_16725, PG915_17995.

Isoleucine biosynthesis, pyruvate => 2-oxobutanoate (module M00535, partly present):
1. Pyruvate <=> (R)-2-Methylmalate. Reaction R07399. No gene is listed for this step.
2. (R)-2-Methylmalate <=> 2-Methylmaleate. (R)-2-Methylmalate <=> 2-Methylmaleate + H2O (R03896, EC 4.2.1.35). Catalysed by 3-isopropylmalate/(R)-2-methylmalate dehydratase large subunit: leuC; 3-isopropylmalate/(R)-2-methylmalate dehydratase small subunit: leuD.
3. 2-Methylmaleate <=> D-erythro-3-Methylmalate. 2-Methylmaleate + H2O <=> D-erythro-3-Methylmalate (R03898, EC 4.2.1.35). Catalysed by 3-isopropylmalate/(R)-2-methylmalate dehydratase large subunit: leuC; 3-isopropylmalate/(R)-2-methylmalate dehydratase small subunit: leuD.
4. D-erythro-3-Methylmalate <=> 2-Oxobutanoate. 2-Oxobutanoate + CO2 + NADH + H+ <=> D-erythro-3-Methylmalate + NAD+ (R00994, EC 1.1.1.85). Catalysed by 3-isopropylmalate dehydrogenase: leuB.

Cysteine biosynthesis, methionine => cysteine (module M00609, partly present):
1. L-Methionine <=> S-Adenosyl-L-methionine. Orthophosphate + Diphosphate + S-Adenosyl-L-methionine <=> ATP + L-Methionine + H2O (R00177, EC 2.5.1.6). Catalysed by S-adenosylmethionine synthetase: metK (PG915_14535).
2. S-Adenosyl-L-methionine <=> S-Adenosyl-L-homocysteine. Reaction R10404. No gene is listed for this step.
3. S-Adenosyl-L-homocysteine <=> S-Ribosyl-L-homocysteine. S-Adenosyl-L-homocysteine + H2O <=> S-Ribosyl-L-homocysteine + Adenine (R00194, EC 3.2.2.9). Catalysed by adenosylhomocysteine nucleosidase: mtnN (PG915_03385).
4. S-Ribosyl-L-homocysteine <=> L-Homocysteine. S-Ribosyl-L-homocysteine <=> (S)-4,5-Dihydroxypentane-2,3-dione + L-Homocysteine (R01291, EC 4.4.1.21). Catalysed by S-ribosylhomocysteine lyase: luxS (PG915_14575).
5. L-Homocysteine <=> L-Cystathionine. Reaction R10305. No gene is listed for this step.
6. L-Cystathionine <=> L-Cysteine. Reaction R01001. No gene is listed for this step.

Arginine succinyltransferase pathway, arginine => glutamate (module M00879, partly present):
1. L-Arginine <=> N2-Succinyl-L-arginine. Succinyl-CoA + L-Arginine <=> CoA + N2-Succinyl-L-arginine (R00832, EC 2.3.1.109). Catalysed by arginine N-succinyltransferase: astA (PG915_02385).
2. N2-Succinyl-L-arginine <=> N2-Succinyl-L-ornithine. Reaction R04189. No gene is listed for this step.
3. N2-Succinyl-L-ornithine <=> N-Succinyl-L-glutamate 5-semialdehyde. Reaction R04217. No gene is listed for this step.
4. N-Succinyl-L-glutamate 5-semialdehyde <=> N-Succinyl-L-glutamate. N-Succinyl-L-glutamate 5-semialdehyde + NAD+ + H2O <=> N-Succinyl-L-glutamate + NADH + H+ (R05049, EC 1.2.1.71). Catalysed by succinylglutamic semialdehyde dehydrogenase: astD (PG915_02390).
5. N-Succinyl-L-glutamate <=> L-Glutamate. N-Succinyl-L-glutamate + H2O <=> L-Glutamate + Succinate (R00411, EC 3.5.1.96). Catalysed by succinylglutamate desuccinylase: PG915_09810.

Polyamine biosynthesis, arginine => agmatine => putrescine => spermidine (module M00133, partly present):
1. L-Arginine <=> Agmatine. L-Arginine <=> Agmatine + CO2 (R00566, EC 4.1.1.19). Catalysed by arginine decarboxylase: speA (PG915_20735).
2. Agmatine <=> Putrescine. Agmatine + H2O <=> Putrescine + Urea (R01157, EC 3.5.3.11). Catalysed by agmatinase: PG915_14315, PG915_19225, PG915_20475, speB (PG915_20730).
3. New starting compound: S-Adenosyl-L-methionine <=> S-Adenosylmethioninamine. Reaction R00178. No gene is listed for this step.
4. S-Adenosylmethioninamine + Putrescine <=> Spermidine. Reaction R01920. No gene is listed for this step.

Acylglycerol degradation (module M00098, partly present):
1. Triacylglycerol <=> 1,2-Diacyl-sn-glycerol. Triacylglycerol + H2O <=> 1,2-Diacyl-sn-glycerol + Fatty acid (R02250, EC 3.1.1.3). Catalysed by triacylglycerol lipase: PG915_19110.
2. 1,2-Diacyl-sn-glycerol <=> 1-Acylglycerol. 1,2-Diacyl-sn-glycerol + H2O <=> 1-Acylglycerol + Fatty acid (R02687, EC 3.1.1.3). Catalysed by triacylglycerol lipase: PG915_19110.
3. 1-Acylglycerol <=> Glycerol. Reaction R01351. No gene is listed for this step.

Lipoic acid biosynthesis, plants and bacteria, octanoyl-ACP => dihydrolipoyl-E2/H (module M00881, partly present):
1. Octanoyl-[acp] <=> [Lipoyl-carrier protein E2]-N6-octanoyl-L-lysine. Reaction R12427. No gene is listed for this step.
2. [Lipoyl-carrier protein E2]-N6-octanoyl-L-lysine <=> Enzyme N6-(dihydrolipoyl)lysine. [Lipoyl-carrier protein E2]-N6-octanoyl-L-lysine + [Fe-S] cluster scaffold protein carrying a [4Fe-4S]2+ cluster + 2 S-Adenosyl-L-methionine + 2 Reduced [2Fe-2S] ferredoxin + 8 H+ <=> Enzyme N6-(dihydrolipoyl)lysine + [Fe-S] cluster scaffold protein + 2 Hydrogen sulfide + 4 Fe2+ + 2 L-Methionine + 2 5'-Deoxyadenosine + 2 Oxidized [2Fe-2S] ferredoxin (R12423, EC 2.8.1.8). Catalysed by lipoyl synthase: lipA (PG915_13085).
3. From the substrate of step 1: Octanoyl-[acp] <=> [Glycine cleavage system H]-N6-octanoyl-L-lysine. Reaction R12428. No gene is listed for this step.
4. [Glycine cleavage system H]-N6-octanoyl-L-lysine <=> Dihydrolipoylprotein. [Glycine cleavage system H]-N6-octanoyl-L-lysine + [Fe-S] cluster scaffold protein carrying a [4Fe-4S]2+ cluster + 2 S-Adenosyl-L-methionine + 2 Reduced [2Fe-2S] ferredoxin + 8 H+ <=> Dihydrolipoylprotein + [Fe-S] cluster scaffold protein + 2 Hydrogen sulfide + 4 Fe2+ + 2 L-Methionine + 2 5'-Deoxyadenosine + 2 Oxidized [2Fe-2S] ferredoxin (R12424, EC 2.8.1.8). Catalysed by lipoyl synthase: lipA.

GDP-DDmanHep biosynthesis, sedoheptulose-7P => GDP-DDmanHep (module M01028, partly present):
1. Sedoheptulose 7-phosphate <=> D-glycero-alpha-D-manno-Heptose 7-phosphate (R09769, EC 5.3.1.28). Catalysed by D-sedoheptulose 7-phosphate isomerase: lpcA.
2. D-glycero-alpha-D-manno-Heptose 7-phosphate <=> D-glycero-alpha-D-manno-Heptose 1,7-bisphosphate. Reaction R09770. No gene is listed for this step.
3. D-glycero-alpha-D-manno-Heptose 1,7-bisphosphate <=> D-glycero-alpha-D-manno-Heptose 1-phosphate. D-glycero-alpha-D-manno-Heptose 1,7-bisphosphate + H2O <=> D-glycero-alpha-D-manno-Heptose 1-phosphate + Orthophosphate (R09771, EC 3.1.3.83). Catalysed by D-glycero-D-manno-heptose 1,7-bisphosphate phosphatase: gmhB.
4. D-glycero-alpha-D-manno-Heptose 1-phosphate <=> GDP-D-glycero-alpha-D-manno-heptose. Reaction R09772. No gene is listed for this step.

GDP-Man biosynthesis, Fru-6P => GDP-Man (module M01000, partly present):
1. D-Fructose 6-phosphate <=> D-Mannose 6-phosphate. D-Mannose 6-phosphate <=> D-Fructose 6-phosphate (R00772, EC 5.3.1.8). Catalysed by mannose-6-phosphate isomerase: manA (PG915_17945), manA (PG915_17985).
2. D-Mannose 6-phosphate <=> D-Mannose 1-phosphate (R01818, EC 5.4.2.8). Catalysed by phosphomannomutase: PG915_18795.
3. D-Mannose 1-phosphate <=> GDP-mannose. Reaction R00885. No gene is listed for this step.

Further reactions:
- 3-Hydroxypropionyl-CoA <=> Propenoyl-CoA. 3-Hydroxypropionyl-CoA <=> Propenoyl-CoA + H2O (R03045, EC 4.2.1.17). Catalysed by 3-hydroxyacyl-CoA dehydrogenase / enoyl-CoA hydratase / 3-hydroxybutyryl-CoA epimerase: fadJ; 3-hydroxyacyl-CoA dehydrogenase / enoyl-CoA hydratase / 3-hydroxybutyryl-CoA epimerase / enoyl-CoA isomerase: fadB.
- Propenoyl-CoA <=> Propanoyl-CoA. Propanoyl-CoA + NADP+ <=> Propenoyl-CoA + NADPH + H+ (R00919, EC 1.3.1.-). Catalysed by acrylyl-CoA reductase (NADPH): PG915_00650.
- Acetaldehyde <=> Acetyl-CoA. Acetaldehyde + CoA + NAD+ <=> Acetyl-CoA + NADH + H+ (R00228, EC 1.2.1.10). Catalysed by acetaldehyde dehydrogenase / alcohol dehydrogenase: adhE (PG915_05470).
- Propanal <=> Propanoyl-CoA. Propanal + NAD+ + CoA <=> Propanoyl-CoA + NADH + H+ (R09097, EC 1.2.1.87). Catalysed by propionaldehyde dehydrogenase: PG915_11475, PG915_20585, PG915_20610.
- 3-Oxo-OPC8-CoA <=> OPC6-CoA. OPC6-CoA + Acetyl-CoA <=> CoA + 3-Oxo-OPC8-CoA (R07891, EC 2.3.1.16). Catalysed by acetyl-CoA acyltransferase: fadA, fadI.
- 3-Oxo-OPC6-CoA <=> OPC4-CoA. OPC4-CoA + Acetyl-CoA <=> CoA + 3-Oxo-OPC6-CoA (R07895, EC 2.3.1.16). Catalysed by acetyl-CoA acyltransferase: fadA, fadI.
- 3-Oxo-OPC4-CoA <=> (+)-7-Isojasmonic acid CoA. (+)-7-Isojasmonic acid CoA + Acetyl-CoA <=> CoA + 3-Oxo-OPC4-CoA (R07899, EC 2.3.1.16). Catalysed by acetyl-CoA acyltransferase: fadA, fadI.
- Acetoacetyl-CoA <=> (R)-3-Hydroxybutanoyl-CoA. (R)-3-Hydroxybutanoyl-CoA + NADP+ <=> Acetoacetyl-CoA + NADPH + H+ (R01977, EC 1.1.1.36). Catalysed by acetoacetyl-CoA reductase: PG915_09340.
- 2-Oxoglutarate <=> L-Glutamate. L-Glutamate + NADP+ + H2O <=> 2-Oxoglutarate + Ammonia + NADPH + H+ (R00248, EC 1.4.1.13). Catalysed by glutamate synthase (NADPH) large chain: gltB (PG915_03400), gltB (PG915_03410); glutamate synthase (NADPH) small chain: PG915_03395, PG915_03405.
- 5'-Methylthioadenosine <=> 5-Methylthio-D-ribose. 5'-Methylthioadenosine + H2O <=> Adenine + 5-Methylthio-D-ribose (R01401, EC 3.2.2.9). Catalysed by adenosylhomocysteine nucleosidase: mtnN.
- 5'-Methylthioadenosine <=> S-Methyl-5-thio-D-ribose 1-phosphate. 5'-Methylthioadenosine + Orthophosphate <=> Adenine + S-Methyl-5-thio-D-ribose 1-phosphate (R01402, EC 2.4.2.28). Catalysed by purine-nucleoside/S-methyl-5'-thioadenosine phosphorylase / adenosine deaminase: pgeF.
- 4-Methylthio-2-oxobutanoic acid <=> L-Methionine. 4-Methylthio-2-oxobutanoic acid + L-Glutamate <=> L-Methionine + 2-Oxoglutarate (R07396, EC 2.6.1.57). Catalysed by aromatic-amino-acid transaminase: PG915_07110, PG915_22495.
- (S)-3-Hydroxy-3-methylglutaryl-CoA <=> (R)-Mevalonate. (R)-Mevalonate + CoA + 2 NADP+ <=> (S)-3-Hydroxy-3-methylglutaryl-CoA + 2 NADPH + 2 H+ (R02082, EC 1.1.1.34). Catalysed by hydroxymethylglutaryl-CoA reductase (NADPH): PG915_23310.
- trans-Anhydromevalonate 5-phosphate <=> Isopentenyl phosphate. trans-Anhydromevalonate 5-phosphate <=> Isopentenyl phosphate + CO2 (R12895, EC 4.1.1.126). Catalysed by flavin prenyltransferase: PG915_15100.
- 5-Aminopentanoate <=> 5-Oxopentanoate. 5-Aminopentanoate + 2-Oxoglutarate <=> 5-Oxopentanoate + L-Glutamate (R02274, EC 2.6.1.48). Catalysed by 4-aminobutyrate aminotransferase / (S)-3-amino-2-methylpropionate transaminase / 5-aminovalerate transaminase: gabT.
- 5-Oxopentanoate <=> Glutarate. 5-Oxopentanoate + NAD+ + H2O <=> Glutarate + NADH + H+ (R02401, EC 1.2.1.20). Catalysed by succinate-semialdehyde dehydrogenase / glutarate-semialdehyde dehydrogenase: PG915_16725, PG915_17995.
- (S)-2-Hydroxyglutarate <=> 2-Oxoglutarate. (S)-2-Hydroxyglutarate + Quinone <=> 2-Oxoglutarate + Hydroquinone (R12217, EC 1.1.5.13). Catalysed by (S)-2-hydroxyglutarate dehydrogenase: lhgO (PG915_17335).
- L-Lysine <=> D-Lysine (R00460, EC 5.1.1.10). Catalysed by amino-acid racemase: PG915_16500.
- (R)-2-Hydroxyglutarate <=> 2-Oxoglutarate (R13036, EC 1.1.-.-). Catalysed by (R)-2-hydroxyglutarate dehydrogenase: PG915_07870.
- Hydrogenobyrinate a,c diamide <=> Cob(II)yrinate a,c diamide. Hydrogenobyrinate a,c diamide + Cobalt ion + ATP + H2O <=> Cob(II)yrinate a,c diamide + Orthophosphate + ADP + H+ (R05227, EC 6.6.1.2). Catalysed by cobaltochelatase CobS: PG915_24175.
- 2-Phosphoglycolate <=> Glycolate. 2-Phosphoglycolate + H2O <=> Glycolate + Orthophosphate (R01334, EC 3.1.3.18). Catalysed by phosphoglycolate phosphatase: PG915_02360.
- Uridine <=> alpha-D-Ribose 1-phosphate. Uridine + Orthophosphate <=> Uracil + alpha-D-Ribose 1-phosphate (R01876, EC 2.4.2.2, 2.4.2.3). Catalysed by uridine phosphorylase: udp (PG915_11500); purine/pyrimidine-nucleoside phosphorylase: PG915_16775, PG915_24240.
- D-Xylulose <=> D-Xylulose 5-phosphate. ATP + D-Xylulose <=> ADP + D-Xylulose 5-phosphate (R01639, EC 2.7.1.17). Catalysed by xylulokinase: xylB (PG915_09890).
- 5-Carboxy-2-pentenoyl-CoA <=> (3S)-3-Hydroxyadipyl-CoA. 5-Carboxy-2-pentenoyl-CoA + H2O <=> (3S)-3-Hydroxyadipyl-CoA (R06942, EC 4.2.1.17). Catalysed by 3-hydroxyacyl-CoA dehydrogenase / enoyl-CoA hydratase / 3-hydroxybutyryl-CoA epimerase: fadJ; 3-hydroxyacyl-CoA dehydrogenase / enoyl-CoA hydratase / 3-hydroxybutyryl-CoA epimerase / enoyl-CoA isomerase: fadB.
- (3S)-3-Hydroxyadipyl-CoA <=> 3-Oxoadipyl-CoA. (3S)-3-Hydroxyadipyl-CoA + NAD+ <=> 3-Oxoadipyl-CoA + NADH + H+ (R06941, EC 1.1.1.157, 1.1.1.35). Catalysed by 3-hydroxybutyryl-CoA dehydrogenase: PG915_16300; 3-hydroxyacyl-CoA dehydrogenase / enoyl-CoA hydratase / 3-hydroxybutyryl-CoA epimerase: fadJ; 3-hydroxyacyl-CoA dehydrogenase / enoyl-CoA hydratase / 3-hydroxybutyryl-CoA epimerase / enoyl-CoA isomerase: fadB.
- 3-Oxoadipyl-CoA <=> Succinyl-CoA. Succinyl-CoA + Acetyl-CoA <=> CoA + 3-Oxoadipyl-CoA (R00829, EC 2.3.1.16). Catalysed by acetyl-CoA acyltransferase: fadA, fadI.
- Coproporphyrin III <=> Fe-coproporphyrin III. Fe-coproporphyrin III + 2 H+ <=> Coproporphyrin III + Fe2+ (R11329, EC 4.99.1.9). Catalysed by protoporphyrin/coproporphyrin ferrochelatase: hemH.
- Pyruvate <=> L-Alanine. L-Alanine + 2-Oxoglutarate <=> Pyruvate + L-Glutamate (R00258, EC 2.6.1.2). Catalysed by alanine-synthesizing transaminase: PG915_05075.
- N-Acetyl-L-citrulline <=> L-Citrulline. N-Acetyl-L-citrulline + H2O <=> Acetate + L-Citrulline (R09107, EC 3.5.1.16). Catalysed by acetylornithine deacetylase: argE.
- Anthraniloyl-CoA <=> 2-Methylquinolin-4-ol. Anthraniloyl-CoA + 2 Malonyl-CoA <=> 2-Methylquinolin-4-ol + 3 CO2 + 3 CoA (R12049, EC 2.3.1.-). Catalysed by acyl carrier protein: acpP (PG915_11355).
- Indoleglycerol phosphate <=> Indole. Indoleglycerol phosphate <=> Indole + D-Glyceraldehyde 3-phosphate (R02340, EC 4.2.1.20). Catalysed by tryptophan synthase alpha chain: trpA; tryptophan synthase beta chain: trpB.
- Acetate <=> Acetyl-CoA. ATP + Acetate + CoA <=> AMP + Diphosphate + Acetyl-CoA (R00235, EC 6.2.1.1). Catalysed by acetyl-CoA synthetase: acs (PG915_15895).
- 5,10-Methylenetetrahydrofolate <=> 5-Methyltetrahydrofolate. 5-Methyltetrahydrofolate + NAD+ <=> 5,10-Methylenetetrahydrofolate + NADH + H+ (R07168, EC 1.5.1.54). Catalysed by methylenetetrahydrofolate reductase (NADH): metF (PG915_02240).
- O-Phospho-L-serine <=> N-[(2S)-2-Amino-2-carboxyethyl]-L-glutamate. O-Phospho-L-serine + L-Glutamate <=> N-[(2S)-2-Amino-2-carboxyethyl]-L-glutamate + Orthophosphate (R11705, EC 2.5.1.140). Catalysed by N-(2-amino-2-carboxyethyl)-L-glutamate synthase: sbnA (PG915_24055).
- Thiamin monophosphate <=> Thiamine. Thiamin monophosphate + H2O <=> Thiamine + Orthophosphate (R02135, EC 3.1.3.100). Catalysed by ribosome biogenesis GTPase / thiamine phosphate phosphatase: rsgA (PG915_15585), rsgA (PG915_19890).
- UDP-N-acetyl-alpha-D-glucosamine <=> UDP-2-acetamido-4-dehydro-2,6-dideoxyglucose. UDP-N-acetyl-alpha-D-glucosamine <=> UDP-2-acetamido-4-dehydro-2,6-dideoxyglucose + H2O (R10266, EC 4.2.1.135). Catalysed by UDP-N-acetylglucosamine 4,6-dehydratase: PG915_02165.
- Starch <=> Maltodextrin. Starch + n H2O <=> (n+1) Maltodextrin (R11261, EC 3.2.1.68). Catalysed by isoamylase: glgX (PG915_20255).
- L-Threonine <=> 2-Oxobutanoate. L-Threonine <=> 2-Oxobutanoate + Ammonia (R00996, EC 4.3.1.19). Catalysed by threonine dehydratase: ilvA (PG915_00865).
- (Gal)1 (GlcNAc)2 (S)1 <=> (Gal)1 (GlcNAc)1 (S)1. G13074 + H2O <=> G01391 + N-Acetyl-D-glucosamine (R07809, EC 3.2.1.52). Catalysed by hexosaminidase: PG915_12980, PG915_14245, PG915_18370, PG915_21025.
- (Gal)1 (GlcNAc)2 (S)2 <=> (Gal)1 (GlcNAc)1 (S)1. G13073 + H2O <=> G01391 + N-Acetyl-D-glucosamine 6-sulfate (R07810, EC 3.2.1.52). Catalysed by hexosaminidase: PG915_12980, PG915_14245, PG915_18370, PG915_21025.
- L-Serine <=> O-Acetyl-L-serine. L-Serine + Acetyl-CoA <=> O-Acetyl-L-serine + CoA (R00586, EC 2.3.1.30). Catalysed by serine O-acetyltransferase: cysE (PG915_15675).
- N-Acetyl-D-mannosamine <=> N-Acetyl-D-mannosamine 6-phosphate. ATP + N-Acetyl-D-mannosamine <=> ADP + N-Acetyl-D-mannosamine 6-phosphate (R02705, EC 2.7.1.60). Catalysed by N-acylmannosamine kinase: PG915_19825.
- Ammonia <=> L-Glutamine. ATP + L-Glutamate + Ammonia <=> ADP + Orthophosphate + L-Glutamine (R00253, EC 6.3.1.2). Catalysed by glutamine synthetase: glnA (PG915_01485), PG915_16245, PG915_16250.
- (2R)-3-Sulfolactate <=> 3-Sulfopyruvate. (2R)-3-Sulfolactate + NAD+ <=> 3-Sulfopyruvate + NADH + H+ (R07136, EC 1.1.1.37). Catalysed by malate dehydrogenase: mdh.
- L-Aspartate 4-semialdehyde <=> L-2,4-Diaminobutanoate. L-Glutamate + L-Aspartate 4-semialdehyde <=> 2-Oxoglutarate + L-2,4-Diaminobutanoate (R06977, EC 2.6.1.76). Catalysed by diaminobutyrate-2-oxoglutarate transaminase: PG915_06660.
- 3-Oxopropanoate <=> Acetyl-CoA. 3-Oxopropanoate + CoA + NAD+ <=> Acetyl-CoA + CO2 + NADH + H+ (R00705, EC 1.2.1.18, 1.2.1.27). Catalysed by malonate-semialdehyde dehydrogenase (acetylating) / methylmalonate-semialdehyde dehydrogenase: PG915_16180, PG915_22395.
- 3-Oxopropanoate <=> Acetyl-CoA. 3-Oxopropanoate + CoA + NADP+ <=> Acetyl-CoA + CO2 + NADPH + H+ (R00706, EC 1.2.1.18). Catalysed by malonate-semialdehyde dehydrogenase (acetylating) / methylmalonate-semialdehyde dehydrogenase: PG915_16180, PG915_22395.
- O-Phospho-L-homoserine <=> L-Threonine. O-Phospho-L-homoserine + H2O <=> L-Threonine + Orthophosphate (R01466, EC 4.2.3.1). Catalysed by threonine synthase: thrC (PG915_03460).
- Reduced FMN <=> FMN. Reduced FMN + NAD+ <=> FMN + NADH + H+ (R05705, EC 1.5.1.41). Catalysed by NAD(P)H-flavin reductase: fre (PG915_01215).
- 2-Hydroxy-5-carboxymethylmuconate semialdehyde <=> 5-Carboxymethyl-2-hydroxymuconate. 2-Hydroxy-5-carboxymethylmuconate semialdehyde + NAD+ + H2O <=> 5-Carboxymethyl-2-hydroxymuconate + NADH + H+ (R04418, EC 1.1.1.312). Catalysed by 2-hydroxy-4-carboxymuconate semialdehyde hemiacetal dehydrogenase: PG915_07540.
- 5-Carboxymethyl-2-hydroxymuconate <=> 5-Carboxy-2-oxohept-3-enedioate (R04379, EC 5.3.3.10). Catalysed by 5-carboxymethyl-2-hydroxymuconate isomerase: PG915_15740.
- L-Serine <=> Pyruvate. L-Serine <=> Pyruvate + Ammonia (R00220, EC 4.3.1.17, 4.3.1.19). Catalysed by L-serine dehydratase: PG915_07140, PG915_10290; threonine dehydratase: ilvA.
- 8-Amino-7-(carboxyamino)nonanoate <=> Dethiobiotin. 8-Amino-7-(carboxyamino)nonanoate + ATP <=> Dethiobiotin + ADP + Orthophosphate (R12934, EC 6.3.3.3). Catalysed by dethiobiotin synthetase: bioD.
- CDP-4-dehydro-6-deoxy-D-glucose <=> CDP-4-dehydro-3,6-dideoxy-D-glucose. CDP-4-dehydro-3,6-dideoxy-D-glucose + NAD+ + H2O <=> CDP-4-dehydro-6-deoxy-D-glucose + NADH + H+ (R03391, EC 1.17.1.1). Catalysed by CDP-4-dehydro-6-deoxyglucose reductase, E3: PG915_10220.
- CDP-4-dehydro-6-deoxy-D-glucose <=> CDP-4-dehydro-3,6-dideoxy-D-glucose. CDP-4-dehydro-3,6-dideoxy-D-glucose + NADP+ + H2O <=> CDP-4-dehydro-6-deoxy-D-glucose + NADPH + H+ (R03392, EC 1.17.1.1). Catalysed by CDP-4-dehydro-6-deoxyglucose reductase, E3: PG915_10220.
- Decaprenol phosphate + UDP-N-acetyl-D-glucosamine <=> GlcNAc-pyrophosphoryldecaprenol. UDP-N-acetyl-D-glucosamine + Decaprenol phosphate <=> UMP + GlcNAc-pyrophosphoryldecaprenol (R12075, EC 2.7.8.35). Catalysed by UDP-GlcNAc:undecaprenyl-phosphate/decaprenyl-phosphate GlcNAc-1-phosphate transferase: wecA (PG915_01855).
- S-Adenosyl-L-methionine <=> S-Adenosyl-L-homocysteine. S-Adenosyl-L-methionine + DNA cytosine <=> S-Adenosyl-L-homocysteine + 5-Methylcytosine in DNA (R04858, EC 2.1.1.37). Catalysed by DNA (cytosine-5)-methyltransferase 1: PG915_10640, PG915_24655.
- 1D-myo-Inositol 3-phosphate <=> myo-Inositol. 1D-myo-Inositol 3-phosphate + H2O <=> myo-Inositol + Orthophosphate (R01187, EC 3.1.3.25). Catalysed by myo-inositol-1(or 4)-monophosphatase: suhB (PG915_03775).
- 6-Phospho-D-gluconate <=> 2-Dehydro-3-deoxy-6-phospho-D-gluconate. 6-Phospho-D-gluconate <=> 2-Dehydro-3-deoxy-6-phospho-D-gluconate + H2O (R02036, EC 4.2.1.12). Catalysed by phosphogluconate dehydratase: edd (PG915_04585).
- (S)-Malate <=> Pyruvate + CO2. (S)-Malate + NADP+ <=> Pyruvate + CO2 + NADPH + H+ (R00216, EC 1.1.1.40). Catalysed by malate dehydrogenase (oxaloacetate-decarboxylating)(NADP+): PG915_02220.
- sn-Glycerol 3-phosphate <=> 1-Acyl-sn-glycerol 3-phosphate. sn-Glycerol 3-phosphate + Acyl-CoA <=> 1-Acyl-sn-glycerol 3-phosphate + CoA (R00851, EC 2.3.1.15). Catalysed by glycerol-3-phosphate O-acyltransferase: plsB (PG915_01435).
- 1-Acyl-sn-glycerol 3-phosphate <=> Phosphatidate. Phosphatidate + CoA <=> 1-Acyl-sn-glycerol 3-phosphate + Acyl-CoA (R02241, EC 2.3.1.51). Catalysed by 1-acyl-sn-glycerol-3-phosphate acyltransferase: PG915_14725.
- (S)-1-Pyrroline-5-carboxylate <=> L-Proline. L-Proline + NAD+ <=> (S)-1-Pyrroline-5-carboxylate + NADH + H+ (R01248, EC 1.5.1.2). Catalysed by pyrroline-5-carboxylate reductase: proC.
- 3-(Methylthio)propanoate <=> 3-(Methylthio)propanoyl-CoA. ATP + 3-(Methylthio)propanoate + CoA <=> AMP + Diphosphate + 3-(Methylthio)propanoyl-CoA (R10820, EC 6.2.1.44). Catalysed by 3-(methylthio)propionyl---CoA ligase: PG915_11765.
- 1,6-Anhydro-N-acetyl-beta-muramate <=> N-Acetylmuramic acid 6-phosphate. ATP + 1,6-Anhydro-N-acetyl-beta-muramate + H2O <=> ADP + N-Acetylmuramic acid 6-phosphate (R12755, EC 2.7.1.170). Catalysed by anhydro-N-acetylmuramic acid kinase: PG915_03490.
- Prephenate <=> 3-(4-Hydroxyphenyl)pyruvate. Prephenate + NAD+ <=> 3-(4-Hydroxyphenyl)pyruvate + CO2 + NADH + H+ (R01728, EC 1.3.1.12). Catalysed by chorismate mutase / prephenate dehydrogenase: tyrA.
- Prephenate <=> L-Arogenate. Oxaloacetate + L-Arogenate <=> L-Aspartate + Prephenate (R01731, EC 2.6.1.57). Catalysed by aromatic-amino-acid transaminase: PG915_07110, PG915_22495.
- alpha-D-Glucose 6-phosphate <=> D-Glucose 1-phosphate. D-Glucose 1-phosphate <=> alpha-D-Glucose 6-phosphate (R00959, EC 5.4.2.2). Catalysed by phosphoglucomutase: pgm.
- L-Ornithine <=> D-Ornithine (R00672, EC 5.1.1.10, 5.1.1.12). Catalysed by ornithine racemase: PG915_23905; amino-acid racemase: PG915_16500.
- L-Arogenate <=> L-Phenylalanine. L-Arogenate <=> L-Phenylalanine + H2O + CO2 (R00691, EC 4.2.1.51, 4.2.1.91). Catalysed by cyclohexadienyl dehydratase: PG915_00850; chorismate mutase / prephenate dehydratase: pheA.
- N-Acetyl-D-glucosamine <=> N-Acetyl-D-glucosamine 6-phosphate. ATP + N-Acetyl-D-glucosamine <=> ADP + N-Acetyl-D-glucosamine 6-phosphate (R01201, EC 2.7.1.59). Catalysed by N-acetylglucosamine kinase: nagK (PG915_08450).
- Sphingosine 1-phosphate <=> Ethanolamine phosphate. Sphingosine 1-phosphate <=> Ethanolamine phosphate + Hexadecenal (R06516, EC 4.1.2.27). Catalysed by sphinganine-1-phosphate aldolase: PG915_19230.
- Hexadecanoic acid <=> Palmitoyl-CoA. ATP + Hexadecanoic acid + CoA <=> AMP + Palmitoyl-CoA + Diphosphate (R01280, EC 6.2.1.3). Catalysed by long-chain-fatty-acid---CoA ligase: fadD (PG915_04505), PG915_10140, PG915_13830.
- D-Ribose 5-phosphate <=> 5-Phospho-alpha-D-ribose 1-diphosphate. ATP + D-Ribose 5-phosphate <=> AMP + 5-Phospho-alpha-D-ribose 1-diphosphate (R01049, EC 2.7.6.1). Catalysed by ribose-phosphate pyrophosphokinase: PG915_04810, PG915_06745.
- 2-Oxoadipate <=> Glutaryl-CoA. 2-Oxoadipate + CoA + NAD+ <=> Glutaryl-CoA + CO2 + NADH + H+ (R01933, EC 1.2.1.-). Catalysed by dihydrolipoyl dehydrogenase: lpdA; 2-oxoglutarate dehydrogenase E2 component (dihydrolipoamide succinyltransferase): odhB.
- 3-Dehydroshikimate <=> 3,4-Dihydroxybenzoate. 3-Dehydroshikimate <=> 3,4-Dihydroxybenzoate + H2O (R01627, EC 4.2.1.118). Catalysed by 3-dehydroshikimate dehydratase: PG915_07580.
- Malonyl-[acyl-carrier protein] + Hexadecanoyl-[acp] <=> 3-Oxostearoyl-[acp]. Hexadecanoyl-[acp] + Malonyl-[acyl-carrier protein] <=> 3-Oxostearoyl-[acp] + Acyl-carrier protein + CO2 (R07762, EC 2.3.1.179, 2.3.1.41). Catalysed by 3-oxoacyl-[acyl-carrier-protein] synthase I: fabB; 3-oxoacyl-[acyl-carrier-protein] synthase II: fabF.
- 3-Oxostearoyl-[acp] <=> (3R)-3-Hydroxyoctadecanoyl-[acyl-carrier protein]. 3-Oxostearoyl-[acp] + NADPH + H+ <=> (3R)-3-Hydroxyoctadecanoyl-[acyl-carrier protein] + NADP+ (R07763, EC 1.1.1.100). Catalysed by 3-oxoacyl-[acyl-carrier protein] reductase: fabG, PG915_22420.
- (3R)-3-Hydroxyoctadecanoyl-[acyl-carrier protein] <=> (2E)-Octadecenoyl-[acp]. (3R)-3-Hydroxyoctadecanoyl-[acyl-carrier protein] <=> (2E)-Octadecenoyl-[acp] + H2O (R07764, EC 2.3.1.-, 4.2.1.-). Catalysed by 3-hydroxyacyl-[acyl-carrier-protein] dehydratase: fabZ.
- Retinol <=> Retinal. Retinol + NAD+ <=> Retinal + NADH + H+ (R02124, EC 1.1.1.1). Catalysed by S-(hydroxymethyl)glutathione dehydrogenase / alcohol dehydrogenase: PG915_04175.
- CoA <=> Acyl-carrier protein. CoA + Apo-[acyl-carrier protein] <=> Adenosine 3',5'-bisphosphate + Acyl-carrier protein (R01625, EC 2.7.8.7). Catalysed by holo-[acyl-carrier protein] synthase: acpS (PG915_14360).
- Acyl-carrier protein <=> Pantetheine 4'-phosphate. Acyl-carrier protein + H2O <=> Pantetheine 4'-phosphate + Apo-[acyl-carrier protein] (R01623, EC 3.1.4.14). Catalysed by acyl carrier protein phosphodiesterase: PG915_22210.
- Pantetheine 4'-phosphate <=> Dephospho-CoA. Dephospho-CoA + H2O <=> Pantetheine 4'-phosphate + AMP (R03036, EC 3.6.1.9). Catalysed by nucleoside triphosphate diphosphatase: mazG (PG915_14340).
- Acetoacetyl-CoA <=> Acetoacetate. ATP + Acetoacetate + CoA <=> AMP + Diphosphate + Acetoacetyl-CoA (R01357, EC 6.2.1.16). Catalysed by acetoacetyl-CoA synthetase: PG915_17260.
- Acetoacetyl-CoA <=> (S)-3-Hydroxybutanoyl-CoA. (S)-3-Hydroxybutanoyl-CoA + NADP+ <=> Acetoacetyl-CoA + NADPH + H+ (R01976, EC 1.1.1.157). Catalysed by 3-hydroxybutyryl-CoA dehydrogenase: PG915_16300.
- (S)-3-Hydroxybutanoyl-CoA <=> (R)-3-Hydroxybutanoyl-CoA (R03276, EC 5.1.2.3). Catalysed by 3-hydroxyacyl-CoA dehydrogenase / enoyl-CoA hydratase / 3-hydroxybutyryl-CoA epimerase: fadJ; 3-hydroxyacyl-CoA dehydrogenase / enoyl-CoA hydratase / 3-hydroxybutyryl-CoA epimerase / enoyl-CoA isomerase: fadB.
- (R)-3-Hydroxybutanoyl-CoA <=> Poly-beta-hydroxybutyrate. n (R)-3-Hydroxybutanoyl-CoA <=> Poly-beta-hydroxybutyrate + n CoA (R04254, EC 2.3.1.304). Catalysed by poly[(R)-3-hydroxyalkanoate] polymerase subunit PhaC: phaC (PG915_09325), phaC (PG915_19845).
- Crotonoyl-CoA <=> Butanoyl-CoA. Butanoyl-CoA + NAD+ <=> Crotonoyl-CoA + NADH + H+ (R01171, EC 1.3.1.44). Catalysed by enoyl-[acyl-carrier protein] reductase / trans-2-enoyl-CoA reductase (NAD+): fabV.
- 3-Oxopropanoate <=> beta-Alanine. L-Alanine + 3-Oxopropanoate <=> Pyruvate + beta-Alanine (R00907, EC 2.6.1.18). Catalysed by beta-alanine--pyruvate transaminase: PG915_16185.
- 3-Oxopropanoate <=> beta-Alanine. beta-Alanine + 2-Oxoglutarate <=> 3-Oxopropanoate + L-Glutamate (R00908, EC 2.6.1.19). Catalysed by 4-aminobutyrate aminotransferase / (S)-3-amino-2-methylpropionate transaminase / 5-aminovalerate transaminase: gabT.
- Propanoyl-CoA <=> Propanoyl phosphate. Propanoyl-CoA + Orthophosphate <=> Propanoyl phosphate + CoA (R00921, EC 2.3.1.8). Catalysed by phosphate acetyltransferase: pta.
- Propanoyl-CoA <=> 2-Methylacetoacetyl-CoA. Propanoyl-CoA + Acetyl-CoA <=> CoA + 2-Methylacetoacetyl-CoA (R00927, EC 2.3.1.16). Catalysed by acetyl-CoA acyltransferase: fadA, fadI.
- Propanoyl-CoA <=> Enzyme N6-(S-propyldihydrolipoyl)lysine. Propanoyl-CoA + Enzyme N6-(dihydrolipoyl)lysine <=> CoA + Enzyme N6-(S-propyldihydrolipoyl)lysine (R10998, EC 2.3.1.168). Catalysed by 2-oxoisovalerate dehydrogenase E2 component (dihydrolipoyl transacylase): PG915_22545.
- Fumarate <=> L-Aspartate. L-Aspartate <=> Fumarate + Ammonia (R00490, EC 4.3.1.1). Catalysed by aspartate ammonia-lyase: aspA (PG915_15835).
- L-Glutamate <=> L-Glutamine. L-Glutamine + H2O <=> L-Glutamate + Ammonia (R00256, EC 3.5.1.2, 6.3.5.5). Catalysed by glutaminase: glsB (PG915_02695); carbamoyl-phosphate synthase large subunit: carB; carbamoyl-phosphate synthase small subunit: carA.
- L-Glutamate <=> D-Glutamate (R00260, EC 5.1.1.3). Catalysed by glutamate racemase: murI (PG915_00050).
- 2-Oxoglutarate <=> L-Glutamate. 2 L-Glutamate + NADP+ <=> L-Glutamine + 2-Oxoglutarate + NADPH + H+ (R00114, EC 1.4.1.13). Catalysed by glutamate synthase (NADPH) large chain: gltB; glutamate synthase (NADPH) small chain: PG915_03395, PG915_03405.
- L-Glutamate <=> (S)-1-Pyrroline-5-carboxylate. (S)-1-Pyrroline-5-carboxylate + NAD+ + 2 H2O <=> L-Glutamate + NADH + H+ (R00707, EC 1.2.1.88). Catalysed by RHH-type transcriptional regulator, proline utilization regulon repressor / proline dehydrogenase / delta 1-pyrroline-5-carboxylate dehydrogenase: putA.
- 2-Oxoglutarate <=> L-Glutamate. L-Glutamate + NAD+ + H2O <=> 2-Oxoglutarate + Ammonia + NADH + H+ (R00243, EC 1.4.1.2). Catalysed by glutamate dehydrogenase: PG915_08625.
- Glyoxylate <=> 2-Hydroxy-3-oxopropanoate. 2 Glyoxylate <=> 2-Hydroxy-3-oxopropanoate + CO2 (R00013, EC 4.1.1.47). Catalysed by tartronate-semialdehyde synthase: gcl (PG915_09735).
- L-erythro-4-Hydroxyglutamate <=> L-1-Pyrroline-3-hydroxy-5-carboxylate. L-1-Pyrroline-3-hydroxy-5-carboxylate + NAD+ + 2 H2O <=> L-erythro-4-Hydroxyglutamate + NADH + H+ (R04444, EC 1.2.1.88). Catalysed by RHH-type transcriptional regulator, proline utilization regulon repressor / proline dehydrogenase / delta 1-pyrroline-5-carboxylate dehydrogenase: putA.
